Microbial metabolism in diverse environments - Staphylococcus aureus subsp. aureus Mu3 (MRSA/hetero-VISA)
KEGG pathway saw01120
Organism: Staphylococcus aureus subsp. aureus Mu3 (MRSA/hetero-VISA) (Prokaryotes > Bacteria > Bacilli > Staphylococcus)
Genes are placed on KEGG's reference pathway by orthology. The organism may not use every step.
Class: Pathway map

Pentose phosphate pathway (Pentose phosphate cycle) (module M00004, complete in this genome)
(1) beta-D-Glucose 6-phosphate <=> D-Glucono-1,5-lactone 6-phosphate. beta-D-Glucose 6-phosphate + NADP+ <=> D-Glucono-1,5-lactone 6-phosphate + NADPH + H+ (R02736, EC 1.1.1.363, 1.1.1.49). Catalysed by glucose-6-phosphate 1-dehydrogenase: SAHV_1493. Alternatively: beta-D-Glucose 6-phosphate + NAD+ <=> D-Glucono-1,5-lactone 6-phosphate + NADH + H+ (R10907, EC 1.1.1.363). Catalysed by glucose-6-phosphate 1-dehydrogenase: SAHV_1493.
(2) D-Glucono-1,5-lactone 6-phosphate <=> 6-Phospho-D-gluconate. D-Glucono-1,5-lactone 6-phosphate + H2O <=> 6-Phospho-D-gluconate (R02035, EC 3.1.1.31). Catalysed by 6-phosphogluconolactonase: SAHV_1906.
(3) 6-Phospho-D-gluconate <=> D-Ribulose 5-phosphate. 6-Phospho-D-gluconate + NADP+ <=> D-Ribulose 5-phosphate + CO2 + NADPH + H+ (R01528, EC 1.1.1.44). Catalysed by 6-phosphogluconate dehydrogenase: gnd (SAHV_1499). Alternatively: 6-Phospho-D-gluconate + NAD+ <=> D-Ribulose 5-phosphate + CO2 + NADH + H+ (R10221, EC 1.1.1.343). Catalysed by 6-phosphogluconate dehydrogenase: gnd.
(4) D-Ribulose 5-phosphate <=> D-Xylulose 5-phosphate (R01529, EC 5.1.3.1). Catalysed by ribulose-phosphate 3-epimerase: cfxE (SAHV_1212).
(5) From the product of step 3: D-Ribulose 5-phosphate <=> D-Ribose 5-phosphate. D-Ribose 5-phosphate <=> D-Ribulose 5-phosphate (R01056, EC 5.3.1.6). Catalysed by ribose 5-phosphate isomerase A: SAHV_2320.
(6) D-Ribose 5-phosphate + D-Xylulose 5-phosphate <=> Sedoheptulose 7-phosphate + D-Glyceraldehyde 3-phosphate. Sedoheptulose 7-phosphate + D-Glyceraldehyde 3-phosphate <=> D-Ribose 5-phosphate + D-Xylulose 5-phosphate (R01641, EC 2.2.1.1). Catalysed by transketolase: tkt (SAHV_1331).
(7) Sedoheptulose 7-phosphate + D-Glyceraldehyde 3-phosphate <=> D-Erythrose 4-phosphate + D-Fructose 6-phosphate (R08575, EC 2.2.1.2). Catalysed by transaldolase: SAHV_1766.
(8) D-Erythrose 4-phosphate + D-Xylulose 5-phosphate <=> D-Fructose 6-phosphate + D-Glyceraldehyde 3-phosphate. D-Fructose 6-phosphate + D-Glyceraldehyde 3-phosphate <=> D-Erythrose 4-phosphate + D-Xylulose 5-phosphate (R01067, EC 2.2.1.1). Catalysed by transketolase: tkt.
(9) D-Fructose 6-phosphate <=> alpha-D-Glucose 6-phosphate. alpha-D-Glucose 6-phosphate <=> D-Fructose 6-phosphate (R13199, EC 5.3.1.9). Catalysed by glucose-6-phosphate isomerase: pgi (SAHV_0957).
(10) alpha-D-Glucose 6-phosphate <=> beta-D-Glucose 6-phosphate (R02739, EC 5.3.1.9). Catalysed by glucose-6-phosphate isomerase: pgi.

Formaldehyde assimilation, ribulose monophosphate pathway (module M00345, complete in this genome)
(1) D-Ribulose 5-phosphate + Formaldehyde <=> D-arabino-Hex-3-ulose 6-phosphate (R05338, EC 4.1.2.43). Catalysed by 3-hexulose-6-phosphate synthase: SAHV_0568.
(2) D-arabino-Hex-3-ulose 6-phosphate <=> D-Fructose 6-phosphate (R05339, EC 5.3.1.27). Catalysed by 6-phospho-3-hexuloisomerase: SAHV_0569.
(3) D-Fructose 6-phosphate <=> D-Fructose 1,6-bisphosphate. ATP + D-Fructose 6-phosphate <=> ADP + D-Fructose 1,6-bisphosphate (R00756, EC 2.7.1.11). Catalysed by 6-phosphofructokinase 1: pfk (SAHV_1684).
(4) D-Fructose 1,6-bisphosphate <=> D-Glyceraldehyde 3-phosphate. D-Fructose 1,6-bisphosphate <=> Glycerone phosphate + D-Glyceraldehyde 3-phosphate (R01068, EC 4.1.2.13). Catalysed by fructose-bisphosphate aldolase, class I: SAHV_2590; fructose-bisphosphate aldolase, class II: fbaA (SAHV_2109).

Phosphate acetyltransferase-acetate kinase pathway, acetyl-CoA => acetate (module M00579, complete in this genome)
(1) Acetyl-CoA <=> Acetyl phosphate. Acetyl-CoA + Orthophosphate <=> CoA + Acetyl phosphate (R00230, EC 2.3.1.8). Catalysed by phosphate acetyltransferase: pta (SAHV_0586).
(2) Acetyl phosphate <=> Acetate. ATP + Acetate <=> ADP + Acetyl phosphate (R00315, EC 2.7.2.1). Catalysed by acetate kinase: ackA (SAHV_1697).

Reductive pentose phosphate cycle (Calvin cycle) (module M00165, partly present)
(1) CO2 + D-Ribulose 1,5-bisphosphate <=> 3-Phospho-D-glycerate. Reaction R00024. No gene is listed for this step.
(2) 3-Phospho-D-glycerate <=> 3-Phospho-D-glyceroyl phosphate. ATP + 3-Phospho-D-glycerate <=> ADP + 3-Phospho-D-glyceroyl phosphate (R01512, EC 2.7.2.3). Catalysed by phosphoglycerate kinase: pgk (SAHV_0770).
(3) 3-Phospho-D-glyceroyl phosphate <=> D-Glyceraldehyde 3-phosphate. D-Glyceraldehyde 3-phosphate + Orthophosphate + NAD+ <=> 3-Phospho-D-glyceroyl phosphate + NADH + H+ (R01061, EC 1.2.1.12, 1.2.1.59). Catalysed by glyceraldehyde 3-phosphate dehydrogenase (phosphorylating): gap (SAHV_0769); glyceraldehyde-3-phosphate dehydrogenase (NAD(P)+) (phosphorylating): gapB (SAHV_1673). Alternatively: D-Glyceraldehyde 3-phosphate + Orthophosphate + NADP+ <=> 3-Phospho-D-glyceroyl phosphate + NADPH + H+ (R01063, EC 1.2.1.59). Catalysed by glyceraldehyde-3-phosphate dehydrogenase (NAD(P)+) (phosphorylating): gapB.
(4) D-Glyceraldehyde 3-phosphate <=> Glycerone phosphate (R01015, EC 5.3.1.1). Catalysed by triosephosphate isomerase (TIM): tpi (SAHV_0771).
(5) D-Glyceraldehyde 3-phosphate + Glycerone phosphate <=> D-Fructose 1,6-bisphosphate. Reaction R01068 (SAHV_2590, fbaA), as in step 4 of module M00345.
(6) D-Fructose 1,6-bisphosphate <=> D-Fructose 6-phosphate. D-Fructose 1,6-bisphosphate + H2O <=> D-Fructose 6-phosphate + Orthophosphate (R00762, EC 3.1.3.11). Catalysed by fructose-1,6-bisphosphatase III: fbp (SAHV_2500).
(7) D-Fructose 6-phosphate + D-Glyceraldehyde 3-phosphate <=> D-Erythrose 4-phosphate + D-Xylulose 5-phosphate. Reaction R01067 (tkt), as in step 8 of module M00004.
(8) D-Erythrose 4-phosphate + Glycerone phosphate <=> Sedoheptulose 1,7-bisphosphate. Sedoheptulose 1,7-bisphosphate <=> Glycerone phosphate + D-Erythrose 4-phosphate (R01829, EC 4.1.2.13). Catalysed by fructose-bisphosphate aldolase, class I: SAHV_2590; fructose-bisphosphate aldolase, class II: fbaA.
(9) From the product of step 7: D-Erythrose 4-phosphate + D-Fructose 6-phosphate <=> Sedoheptulose 7-phosphate + D-Glyceraldehyde 3-phosphate. Reaction R08575 (SAHV_1766), as in step 7 of module M00004.
(10) From the product of step 8: Sedoheptulose 1,7-bisphosphate <=> Sedoheptulose 7-phosphate. Reaction R01845. No gene is listed for this step.
(11) Sedoheptulose 7-phosphate + D-Glyceraldehyde 3-phosphate <=> D-Ribose 5-phosphate + D-Xylulose 5-phosphate. Reaction R01641 (tkt), as in step 6 of module M00004.
(12) D-Ribose 5-phosphate <=> D-Ribulose 5-phosphate. Reaction R01056 (SAHV_2320), as in step 5 of module M00004.
(13) From the product of step 11: D-Xylulose 5-phosphate <=> D-Ribulose 5-phosphate. Reaction R01529 (cfxE), as in step 4 of module M00004.
(14) D-Ribulose 5-phosphate <=> D-Ribulose 1,5-bisphosphate. Reaction R01523. No gene is listed for this step.

Reductive citrate cycle (Arnon-Buchanan cycle) (module M00173, partly present)
(1) Acetyl-CoA <=> Pyruvate. 2 Reduced ferredoxin + Acetyl-CoA + CO2 + 2 H+ <=> 2 Oxidized ferredoxin + Pyruvate + CoA (R01196, EC 1.2.7.11). Catalysed by 2-oxoglutarate/2-oxoacid ferredoxin oxidoreductase subunit alpha: SAHV_1279; 2-oxoglutarate/2-oxoacid ferredoxin oxidoreductase subunit beta: SAHV_1280.
(2) Pyruvate <=> Phosphoenolpyruvate. Reaction R00199 or R00206. No gene is listed for this step.
(3) Phosphoenolpyruvate <=> Oxaloacetate. Reaction R00345. No gene is listed for this step.
- Alternative to steps 2-3: Pyruvate <=> Oxaloacetate. ATP + Pyruvate + HCO3- <=> ADP + Orthophosphate + Oxaloacetate (R00344, EC 6.4.1.1). Catalysed by pyruvate carboxylase: pycA (SAHV_1106).
(4) Oxaloacetate <=> (S)-Malate. Reaction R00342. No gene is listed for this step.
(5) (S)-Malate <=> Fumarate. (S)-Malate <=> Fumarate + H2O (R01082, EC 4.2.1.2). Catalysed by fumarate hydratase, class II: citG (SAHV_1836).
(6) Fumarate <=> Succinate. Quinone + Succinate <=> Hydroquinone + Fumarate (R02164, EC 1.3.5.1). Catalysed by succinate dehydrogenase flavoprotein subunit: sdhA (SAHV_1139); succinate dehydrogenase iron-sulfur subunit: sdhB (SAHV_1140); succinate dehydrogenase cytochrome b subunit: sdhC (SAHV_1138).
(7) Succinate <=> Succinyl-CoA. ATP + Succinate + CoA <=> ADP + Orthophosphate + Succinyl-CoA (R00405, EC 6.2.1.5). Catalysed by succinyl-CoA synthetase alpha subunit: sucD (SAHV_1236); succinyl-CoA synthetase beta subunit: sucC (SAHV_1235).
(8) Succinyl-CoA <=> 2-Oxoglutarate. 2 Reduced ferredoxin + Succinyl-CoA + CO2 + 2 H+ <=> 2 Oxidized ferredoxin + 2-Oxoglutarate + CoA (R01197, EC 1.2.7.11, 1.2.7.3). Catalysed by 2-oxoglutarate/2-oxoacid ferredoxin oxidoreductase subunit alpha: SAHV_1279; 2-oxoglutarate/2-oxoacid ferredoxin oxidoreductase subunit beta: SAHV_1280.
(9) 2-Oxoglutarate <=> Isocitrate. Isocitrate + NADP+ <=> 2-Oxoglutarate + CO2 + NADPH + H+ (R00267, EC 1.1.1.42). Catalysed by isocitrate dehydrogenase: citC (SAHV_1680).
(10) Isocitrate <=> cis-Aconitate. Isocitrate <=> cis-Aconitate + H2O (R01900, EC 4.2.1.3). Catalysed by aconitate hydratase: citB (SAHV_1338).
(11) cis-Aconitate <=> Citrate. Citrate <=> cis-Aconitate + H2O (R01325, EC 4.2.1.3). Catalysed by aconitate hydratase: citB.
(12) Citrate <=> (3S)-Citryl-CoA. Reaction R01322. No gene is listed for this step.
(13) (3S)-Citryl-CoA <=> Oxaloacetate + Acetyl-CoA. Reaction R00354. No gene is listed for this step.

Assimilatory nitrate reduction, nitrate => ammonia (module M00531, partly present)
(1) Nitrate <=> Nitrite. Nitrite + Acceptor + H2O <=> Nitrate + Reduced acceptor (R00798, EC 1.7.99.-). Catalysed by nitrate reductase / nitrite oxidoreductase, alpha subunit: narG (SAHV_2381); nitrate reductase / nitrite oxidoreductase, beta subunit: narH (SAHV_2380); nitrate reductase gamma subunit: narI (SAHV_2378).
(2) Nitrite <=> Ammonia. Ammonia + 3 NAD+ + 2 H2O <=> Nitrite + 3 NADH + 3 H+ (R00787, EC 1.7.1.4). Catalysed by nitrite reductase [NAD(P)H] small subunit: nasE (SAHV_2383); nitrite reductase [NAD(P)H] large subunit: nasD (SAHV_2384). Alternatively: Ammonia + 3 NADP+ + 2 H2O <=> Nitrite + 3 NADPH + 3 H+ (R00789, EC 1.7.1.4). Catalysed by nitrite reductase [NAD(P)H] small subunit: nasE; nitrite reductase [NAD(P)H] large subunit: nasD.

Further reactions
- Acetyl-CoA <=> Malonyl-CoA. ATP + Acetyl-CoA + HCO3- <=> ADP + Orthophosphate + Malonyl-CoA (R00742, EC 6.4.1.2). Catalysed by acetyl-CoA carboxylase, biotin carboxylase subunit: accC (SAHV_1514), SAHV_1593; acetyl-CoA carboxylase carboxyl transferase subunit alpha: accA (SAHV_1686); acetyl-CoA carboxylase carboxyl transferase subunit beta: SAHV_1687; acetyl-CoA carboxylase biotin carboxyl carrier protein: accB (SAHV_1515), SAHV_1594.
- Propenoyl-CoA <=> Propanoyl-CoA. Propanoyl-CoA + NADP+ <=> Propenoyl-CoA + NADPH + H+ (R00919, EC 1.3.1.-). Catalysed by acrylyl-CoA reductase (NADPH): SAHV_2354.
- (S)-3-Hydroxybutanoyl-CoA <=> Acetoacetyl-CoA. (S)-3-Hydroxybutanoyl-CoA + NAD+ <=> Acetoacetyl-CoA + NADH + H+ (R01975, EC 1.1.1.35). Catalysed by 3-hydroxyacyl-CoA dehydrogenase: SAHV_0231.
- Acetoacetyl-CoA <=> Acetyl-CoA. 2 Acetyl-CoA <=> CoA + Acetoacetyl-CoA (R00238, EC 2.3.1.16, 2.3.1.9). Catalysed by acetyl-CoA C-acetyltransferase: SAHV_0351, vraB (SAHV_0574); acetyl-CoA acyltransferase: SAHV_0230.
- Catechol <=> 2-Hydroxymuconate semialdehyde. Catechol + Oxygen <=> 2-Hydroxymuconate semialdehyde (R00816, EC 1.13.11.2). Catalysed by catechol 2,3-dioxygenase: SAHV_1184, SAHV_2506.
- 2-Hydroxymuconate <=> gamma-Oxalocrotonate (R03966, EC 5.3.2.6). Catalysed by 4-oxalocrotonate tautomerase: graC (SAHV_1351).
- Acetaldehyde <=> Acetyl-CoA. Acetaldehyde + CoA + NAD+ <=> Acetyl-CoA + NADH + H+ (R00228, EC 1.2.1.10). Catalysed by acetaldehyde dehydrogenase / alcohol dehydrogenase: adhE (SAHV_0147).
- 4-Methylcatechol <=> 2-Hydroxy-5-methyl-cis,cis-muconic semialdehyde. 4-Methylcatechol + Oxygen <=> 2-Hydroxy-5-methyl-cis,cis-muconic semialdehyde (R05295, EC 1.13.11.2). Catalysed by catechol 2,3-dioxygenase: SAHV_1184, SAHV_2506.
- 2-Hydroxy-5-methyl-cis,cis-muconate <=> 2-Oxo-5-methyl-cis-muconate (R05389, EC 5.3.2.6). Catalysed by 4-oxalocrotonate tautomerase: graC.
- Oxaloacetate + Acetyl-CoA <=> Citrate. Citrate + CoA <=> Acetyl-CoA + H2O + Oxaloacetate (R00351, EC 2.3.3.1, 2.3.3.5). Catalysed by citrate synthase: citZ (SAHV_1681).
- Isocitrate <=> Oxalosuccinate. Isocitrate + NADP+ <=> Oxalosuccinate + NADPH + H+ (R01899, EC 1.1.1.42). Catalysed by isocitrate dehydrogenase: citC.
- Oxalosuccinate <=> 2-Oxoglutarate. Oxalosuccinate <=> 2-Oxoglutarate + CO2 (R00268, EC 1.1.1.42). Catalysed by isocitrate dehydrogenase: citC.
- 2-Oxoglutarate <=> L-Glutamate. L-Glutamate + NADP+ + H2O <=> 2-Oxoglutarate + Ammonia + NADPH + H+ (R00248, EC 1.4.1.13). Catalysed by glutamate synthase (NADPH) large chain: gltB (SAHV_0469); glutamate synthase (NADPH) small chain: gltD (SAHV_0470).
- Glutaryl-CoA <=> Crotonoyl-CoA. Glutaryl-CoA + Electron-transferring flavoprotein <=> Crotonoyl-CoA + Reduced electron-transferring flavoprotein + CO2 (R02488, EC 1.3.8.6). Catalysed by glutaryl-CoA dehydrogenase: SAHV_0232.
- Glycine <=> L-Serine. 5,10-Methylenetetrahydrofolate + Glycine + H2O <=> Tetrahydrofolate + L-Serine (R00945, EC 2.1.2.1). Catalysed by glycine hydroxymethyltransferase: glyA (SAHV_2097).
- Hydroxypyruvate <=> D-Glycerate. D-Glycerate + NAD+ <=> Hydroxypyruvate + NADH + H+ (R01388, EC 1.1.1.26). Catalysed by glyoxylate reductase: SAHV_0925.
- D-Glycerate <=> 2-Phospho-D-glycerate. D-Glycerate + ATP <=> 2-Phospho-D-glycerate + ADP (R08572, EC 2.7.1.165). Catalysed by glycerate 2-kinase: SAHV_0739, SAHV_2416.
- 2-Phospho-D-glycerate <=> Phosphoenolpyruvate. 2-Phospho-D-glycerate <=> Phosphoenolpyruvate + H2O (R00658, EC 4.2.1.11). Catalysed by enolase 1/2/3: eno (SAHV_0773).
- 3-Oxoadipyl-CoA <=> Succinyl-CoA. Succinyl-CoA + Acetyl-CoA <=> CoA + 3-Oxoadipyl-CoA (R00829, EC 2.3.1.16). Catalysed by acetyl-CoA acyltransferase: SAHV_0230.
- Acetate <=> Acetyl-CoA. ATP + Acetate + CoA <=> AMP + Diphosphate + Acetyl-CoA (R00235, EC 6.2.1.1). Catalysed by acetyl-CoA synthetase: acsA (SAHV_1719), SAHV_2593.
- Formate + Tetrahydrofolate <=> 10-Formyltetrahydrofolate. Tetrahydrofolate + Formate + ATP <=> ADP + Orthophosphate + 10-Formyltetrahydrofolate (R00943, EC 6.3.4.3). Catalysed by formate--tetrahydrofolate ligase: fhs (SAHV_1718).
- 10-Formyltetrahydrofolate <=> 5,10-Methenyltetrahydrofolate. 5,10-Methenyltetrahydrofolate + H2O <=> 10-Formyltetrahydrofolate + H+ (R01655, EC 3.5.4.9). Catalysed by methylenetetrahydrofolate dehydrogenase (NADP+) / methenyltetrahydrofolate cyclohydrolase: folD (SAHV_1055).
- 5,10-Methenyltetrahydrofolate <=> 5,10-Methylenetetrahydrofolate. 5,10-Methylenetetrahydrofolate + NADP+ <=> 5,10-Methenyltetrahydrofolate + NADPH (R01220, EC 1.5.1.5). Catalysed by methylenetetrahydrofolate dehydrogenase (NADP+) / methenyltetrahydrofolate cyclohydrolase: folD.
- 5,10-Methylenetetrahydrofolate <=> 5-Methyltetrahydrofolate. 5-Methyltetrahydrofolate + NAD+ <=> 5,10-Methylenetetrahydrofolate + NADH + H+ (R07168, EC 1.5.1.54). Catalysed by methionine synthase / methylenetetrahydrofolate reductase (NADH): SAHV_0354.
- L-Aspartate <=> 4-Phospho-L-aspartate. ATP + L-Aspartate <=> ADP + 4-Phospho-L-aspartate (R00480, EC 2.7.2.4). Catalysed by aspartate kinase: SAHV_1316, lysC (SAHV_1381).
- 4-Phospho-L-aspartate <=> L-Aspartate 4-semialdehyde. L-Aspartate 4-semialdehyde + Orthophosphate + NADP+ <=> 4-Phospho-L-aspartate + NADPH + H+ (R02291, EC 1.2.1.11). Catalysed by aspartate-semialdehyde dehydrogenase: asd (SAHV_1382).
- Ascorbate <=> L-Ascorbate 6-phosphate. Protein N(pi)-phospho-L-histidine + Ascorbate <=> Protein histidine + L-Ascorbate 6-phosphate (R07671, EC 2.7.1.194). Catalysed by ascorbate PTS system EIIA or EIIAB component: SAHV_0328; ascorbate PTS system EIIB component: SAHV_0327; ascorbate PTS system EIIC component: SAHV_0326.
- Oxaloacetate <=> Phosphoenolpyruvate. ATP + Oxaloacetate <=> ADP + Phosphoenolpyruvate + CO2 (R00341, EC 4.1.1.49). Catalysed by phosphoenolpyruvate carboxykinase (ATP): pckA (SAHV_1776).
- Sulfite <=> Hydrogen sulfide. Hydrogen sulfide + 3 NADP+ + 3 H2O <=> Sulfite + 3 NADPH + 3 H+ (R00858, EC 1.8.1.2). Catalysed by sulfite reductase (NADPH) flavoprotein alpha-component: SAHV_2604.
- Nitrate <=> Nitrite. Nitrate + Hydroquinone <=> Nitrite + Quinone + H2O (R09497, EC 1.7.5.1). Catalysed by nitrate reductase / nitrite oxidoreductase, alpha subunit: narG; nitrate reductase / nitrite oxidoreductase, beta subunit: narH; nitrate reductase gamma subunit: narI.
- Thiosulfate <=> Tetrathionate. 2 Thiosulfate + Decylubiquinone <=> Tetrathionate + Decylubiquinol (R07177, EC 1.8.5.2). Catalysed by thiosulfate dehydrogenase (quinone) large subunit: SAHV_0704.
- (Z)-But-2-ene-1,2,3-tricarboxylate <=> (2S,3R)-3-Hydroxybutane-1,2,3-tricarboxylate. (2S,3R)-3-Hydroxybutane-1,2,3-tricarboxylate <=> (Z)-But-2-ene-1,2,3-tricarboxylate + H2O (R04425, EC 4.2.1.99). Catalysed by aconitate hydratase A / 2-methylisocitrate dehydratase: citB.
- (S)-Malate <=> Oxaloacetate. (S)-Malate + Quinone <=> Oxaloacetate + Hydroquinone (R00361, EC 1.1.5.4). Catalysed by malate dehydrogenase (quinone): SAHV_2349, mqo2 (SAHV_2591).
- Acetaldehyde <=> Acetate. Acetaldehyde + NAD+ + H2O <=> Acetate + NADH + H+ (R00710, EC 1.2.1.3). Catalysed by aldehyde dehydrogenase (NAD+): aldA (SAHV_0166), SAHV_2106.
- Glycolate <=> Glyoxylate. Glycolate + NAD+ <=> Glyoxylate + NADH + H+ (R00717, EC 1.1.1.26). Catalysed by glyoxylate reductase: SAHV_0925.
- Pyruvate <=> Phosphoenolpyruvate. ATP + Pyruvate <=> ADP + Phosphoenolpyruvate (R00200, EC 2.7.1.40). Catalysed by pyruvate kinase: pykA (SAHV_1683).
- Pyruvate <=> Acetyl-CoA. Pyruvate + CoA + NAD+ <=> Acetyl-CoA + CO2 + NADH + H+ (R00209, EC 1.2.1.104). Catalysed by pyruvate dehydrogenase E1 component subunit alpha: pdhA (SAHV_1085); pyruvate dehydrogenase E1 component subunit beta: phdB (SAHV_1086); dihydrolipoyl dehydrogenase: pdhD (SAHV_1088), SAHV_1506; pyruvate dehydrogenase E2 component (dihydrolipoyllysine-residue acetyltransferase): pdhC (SAHV_1087).
- Pyruvate <=> Acetyl-CoA. Acetyl-CoA + Formate <=> CoA + Pyruvate (R00212, EC 2.3.1.54). Catalysed by formate C-acetyltransferase: pflB (SAHV_0225).
- L-Glutamate <=> L-Glutamine. 2 L-Glutamate + NADP+ <=> L-Glutamine + 2-Oxoglutarate + NADPH + H+ (R00114, EC 1.4.1.13). Catalysed by glutamate synthase (NADPH) large chain: gltB; glutamate synthase (NADPH) small chain: gltD.
- L-Glutamate <=> 2-Oxoglutarate. L-Glutamate + NAD+ + H2O <=> 2-Oxoglutarate + Ammonia + NADH + H+ (R00243, EC 1.4.1.2). Catalysed by glutamate dehydrogenase: gudB (SAHV_0953).
- 2-Oxoglutarate <=> Succinyl-CoA. 2-Oxoglutarate + CoA + NAD+ <=> Succinyl-CoA + CO2 + NADH + H+ (R08549, EC 1.2.1.105). Catalysed by 2-oxoglutarate dehydrogenase E1 component: odhA (SAHV_1401); dihydrolipoyl dehydrogenase: pdhD, SAHV_1506; 2-oxoglutarate dehydrogenase E2 component (dihydrolipoamide succinyltransferase): odhB (SAHV_1400).
- 4-Aminobutanoate <=> Succinate semialdehyde. 4-Aminobutanoate + 2-Oxoglutarate <=> Succinate semialdehyde + L-Glutamate (R01648, EC 2.6.1.19). Catalysed by 4-aminobutyrate aminotransferase: SAHV_2588.
- L-Glutamyl-tRNA(Glu) <=> (S)-4-Amino-5-oxopentanoate. L-Glutamyl-tRNA(Glu) + NADPH + H+ <=> (S)-4-Amino-5-oxopentanoate + tRNA(Glu) + NADP+ (R04109, EC 1.2.1.70). Catalysed by glutamyl-tRNA reductase: hemA (SAHV_1659).
- (S)-4-Amino-5-oxopentanoate <=> 5-Aminolevulinate. 5-Aminolevulinate <=> (S)-4-Amino-5-oxopentanoate (R02272, EC 5.4.3.8). Catalysed by glutamate-1-semialdehyde 2,1-aminomutase: hemL (SAHV_1654), gsaB (SAHV_1849).
- 5-Aminolevulinate <=> Porphobilinogen. 2 5-Aminolevulinate <=> Porphobilinogen + 2 H2O (R00036, EC 4.2.1.24). Catalysed by porphobilinogen synthase: hemB (SAHV_1655).
- Porphobilinogen <=> Hydroxymethylbilane. 4 Porphobilinogen + H2O <=> Hydroxymethylbilane + 4 Ammonia (R00084, EC 2.5.1.61). Catalysed by hydroxymethylbilane synthase: hemC (SAHV_1657).
- Hydroxymethylbilane <=> Uroporphyrinogen III. Hydroxymethylbilane <=> Uroporphyrinogen III + H2O (R03165, EC 4.2.1.75). Catalysed by uroporphyrinogen-III synthase: hemD (SAHV_1656).
- Uroporphyrinogen III <=> Precorrin 2. 2 S-Adenosyl-L-methionine + Uroporphyrinogen III <=> 2 S-Adenosyl-L-homocysteine + Precorrin 2 (R03194, EC 2.1.1.107). Catalysed by uroporphyrin-III C-methyltransferase: nasF (SAHV_2382).
- 3-Phospho-D-glycerate <=> 3-Phosphonooxypyruvate. 3-Phospho-D-glycerate + NAD+ <=> 3-Phosphonooxypyruvate + NADH + H+ (R01513, EC 1.1.1.95). Catalysed by D-3-phosphoglycerate dehydrogenase / 2-oxoglutarate reductase: serA (SAHV_1710).
- D-Ribose 5-phosphate <=> 5-Phospho-alpha-D-ribose 1-diphosphate. ATP + D-Ribose 5-phosphate <=> AMP + 5-Phospho-alpha-D-ribose 1-diphosphate (R01049, EC 2.7.6.1). Catalysed by ribose-phosphate pyrophosphokinase: prs (SAHV_0497).
- D-Lysine <=> 6-Amino-2-oxohexanoate. D-Lysine + 2-Oxo acid <=> 6-Amino-2-oxohexanoate + D-Amino acid (R02851, EC 2.6.1.21). Catalysed by D-alanine transaminase: SAHV_1736.
- L-Serine <=> O-Acetyl-L-serine. L-Serine + Acetyl-CoA <=> O-Acetyl-L-serine + CoA (R00586, EC 2.3.1.30). Catalysed by serine O-acetyltransferase: cysE (SAHV_0526).
- Hydrogen sulfide + O-Acetyl-L-serine <=> Acetate + L-Cysteine. O-Acetyl-L-serine + Hydrogen sulfide <=> L-Cysteine + Acetate (R00897, EC 2.5.1.47). Catalysed by cysteine synthase: cysK (SAHV_0510).
- L-Serine <=> 5,10-Methylenetetrahydromethanopterin. L-Serine + 5,6,7,8-Tetrahydromethanopterin <=> 5,10-Methylenetetrahydromethanopterin + Glycine + H2O (R09099, EC 2.1.2.1). Catalysed by glycine hydroxymethyltransferase: glyA.
- 2-Phospho-D-glycerate <=> 3-Phospho-D-glycerate (R01518, EC 5.4.2.11, 5.4.2.12). Catalysed by 2,3-bisphosphoglycerate-dependent phosphoglycerate mutase: SAHV_0373, SAHV_2400; 2,3-bisphosphoglycerate-independent phosphoglycerate mutase: pgm (SAHV_0772).
- alpha-D-Glucose 6-phosphate <=> beta-D-Fructose 6-phosphate (R02740, EC 5.3.1.9). Catalysed by glucose-6-phosphate isomerase: pgi.
- Formate <=> CO2. Formate + NAD+ <=> H+ + CO2 + NADH (R00519, EC 1.17.1.9). Catalysed by formate dehydrogenase: fdh (SAHV_0176); formate dehydrogenase major subunit: SAHV_2293.
- 2,3-Dihydroxytoluene <=> 2-Hydroxy-6-keto-2,4-heptadienoate. 2,3-Dihydroxytoluene + Oxygen <=> 2-Hydroxy-6-keto-2,4-heptadienoate (R04089, EC 1.13.11.2). Catalysed by catechol 2,3-dioxygenase: SAHV_1184, SAHV_2506.
- D-Gluconic acid <=> 6-Phospho-D-gluconate. ATP + D-Gluconic acid <=> ADP + 6-Phospho-D-gluconate (R01737, EC 2.7.1.12). Catalysed by gluconokinase: gntK (SAHV_2490).
- L-Aspartate 4-semialdehyde <=> (2S,4S)-4-Hydroxy-2,3,4,5-tetrahydrodipicolinate. L-Aspartate 4-semialdehyde + Pyruvate <=> (2S,4S)-4-Hydroxy-2,3,4,5-tetrahydrodipicolinate + H2O (R10147, EC 4.3.3.7). Catalysed by 4-hydroxy-tetrahydrodipicolinate synthase: dapA (SAHV_1383).
- 3-Hydroxypimeloyl-CoA <=> 3-Oxopimeloyl-CoA. 3-Hydroxypimeloyl-CoA + NAD+ <=> 3-Oxopimeloyl-CoA + NADH + H+ (R05305, EC 1.1.1.35). Catalysed by 3-hydroxyacyl-CoA dehydrogenase: SAHV_0231.
- 3-Oxopimeloyl-CoA <=> Glutaryl-CoA. 3-Oxopimeloyl-CoA + CoA <=> Glutaryl-CoA + Acetyl-CoA (R05586, EC 2.3.1.16). Catalysed by acetyl-CoA acyltransferase: SAHV_0230.
- Urea <=> HCO3- + Ammonia. Urea + 2 H2O <=> HCO3- + 2 Ammonia (R13420, EC 3.5.1.5). Catalysed by urease subunit alpha: ureC (SAHV_2274); urease subunit beta: ureB (SAHV_2273); urease subunit gamma: ureA (SAHV_2272).
- Ammonia <=> L-Glutamine. ATP + L-Glutamate + Ammonia <=> ADP + Orthophosphate + L-Glutamine (R00253, EC 6.3.1.2). Catalysed by glutamine synthetase: glnA (SAHV_1299).
- 3'-Phosphoadenylyl sulfate <=> Adenylyl sulfate. 3'-Phosphoadenylyl sulfate + H2O <=> Adenylyl sulfate + Orthophosphate (R00508, EC 3.1.3.7). Catalysed by bifunctional oligoribonuclease and PAP phosphatase NrnA: SAHV_1690.
- O-Succinyl-L-homoserine + Hydrogen sulfide <=> L-Homocysteine + Succinate (R01288, EC 2.5.1.48). Catalysed by cystathionine gamma-synthase: SAHV_0356.
- Hydrogen sulfide <=> Polysulfide. n Hydrogen sulfide + n Quinone <=> Polysulfide + n Hydroquinone (R10152, EC 1.8.5.4). Catalysed by sulfide:quinone oxidoreductase: SAHV_0087.
- Carbamoyl phosphate <=> Ammonia + CO2. ATP + Ammonia + HCO3- <=> ADP + Carbamoyl phosphate + H2O (R00150, EC 2.7.2.2). Catalysed by carbamate kinase: SAHV_1160, arcC (SAHV_2616).
- D-Glucose 1-phosphate <=> UDP-glucose. UTP + D-Glucose 1-phosphate <=> Diphosphate + UDP-glucose (R00289, EC 2.7.7.9). Catalysed by UTP--glucose-1-phosphate uridylyltransferase: gtaB (SAHV_2484).
- (R)-Lactate <=> Pyruvate. (R)-Lactate + NAD+ <=> Pyruvate + NADH + H+ (R00704, EC 1.1.1.28). Catalysed by D-lactate dehydrogenase: ddh (SAHV_2508), SAHV_2543.
- Ethanol <=> Acetaldehyde. Ethanol + NAD+ <=> Acetaldehyde + NADH + H+ (R00754, EC 1.1.1.1). Catalysed by acetaldehyde dehydrogenase / alcohol dehydrogenase: adhE; alcohol dehydrogenase, propanol-preferring: adh1 (SAHV_0603).
- D-Fructose 1-phosphate <=> Glycerone phosphate. D-Fructose 1-phosphate <=> Glycerone phosphate + D-Glyceraldehyde (R02568, EC 4.1.2.13). Catalysed by fructose-bisphosphate aldolase, class I: SAHV_2590; fructose-bisphosphate aldolase, class II: fbaA.
- alpha-D-Glucose <=> beta-D-Glucose (R01602, EC 5.1.3.3). Catalysed by aldose 1-epimerase: SAHV_2322.
- beta-D-Glucose <=> beta-D-Glucose 6-phosphate. ATP + beta-D-Glucose <=> ADP + beta-D-Glucose 6-phosphate (R01600, EC 2.7.1.2). Catalysed by glucokinase: glcK (SAHV_1534).
- alpha-D-Glucose <=> alpha-D-Glucose 6-phosphate. ATP + alpha-D-Glucose <=> ADP + alpha-D-Glucose 6-phosphate (R01786, EC 2.7.1.2). Catalysed by glucokinase: glcK.
- D-Glucose 1-phosphate <=> alpha-D-Glucose 6-phosphate (R00959, EC 5.4.2.2). Catalysed by phosphoglucomutase: SAHV_2475.
- Butanal <=> Butanoyl-CoA. Butanal + CoA + NAD+ <=> Butanoyl-CoA + NADH + H+ (R01172, EC 1.2.1.10). Catalysed by acetaldehyde dehydrogenase / alcohol dehydrogenase: adhE.
- Benzoyl phosphate <=> Benzoate. Benzoyl phosphate + H2O <=> Benzoate + Orthophosphate (R01421, EC 3.6.1.7). Catalysed by acylphosphatase: SAHV_1392.
- L-Homoserine <=> O-Phospho-L-homoserine. ATP + L-Homoserine <=> ADP + O-Phospho-L-homoserine (R01771, EC 2.7.1.39). Catalysed by homoserine kinase: thrB (SAHV_1319).
- O-Phospho-L-homoserine <=> L-Threonine. O-Phospho-L-homoserine + H2O <=> L-Threonine + Orthophosphate (R01466, EC 4.2.3.1). Catalysed by threonine synthase: thrC (SAHV_1318).
- L-Threonine <=> Glycine. L-Threonine <=> Glycine + Acetaldehyde (R00751, EC 4.1.2.48). Catalysed by threonine aldolase: SAHV_1304.
- L-Homoserine <=> L-Aspartate 4-semialdehyde. L-Homoserine + NAD+ <=> L-Aspartate 4-semialdehyde + NADH + H+ (R01773, EC 1.1.1.3). Catalysed by homoserine dehydrogenase: dhoM (SAHV_1317).
- L-Homoserine <=> L-Aspartate 4-semialdehyde. L-Homoserine + NADP+ <=> L-Aspartate 4-semialdehyde + NADPH + H+ (R01775, EC 1.1.1.3). Catalysed by homoserine dehydrogenase: dhoM.
- L-Homoserine <=> O-Succinyl-L-homoserine. Succinyl-CoA + L-Homoserine <=> CoA + O-Succinyl-L-homoserine (R01777, EC 2.3.1.46). Catalysed by homoserine O-acetyltransferase/O-succinyltransferase: SAHV_0012.
- (S)-Lactate <=> Pyruvate. (S)-Lactate + NAD+ <=> Pyruvate + NADH + H+ (R00703, EC 1.1.1.27). Catalysed by L-lactate dehydrogenase: lctE (SAHV_0240), SAHV_2586.
- N-Succinyl-LL-2,6-diaminoheptanedioate <=> LL-2,6-Diaminoheptanedioate. N-Succinyl-LL-2,6-diaminoheptanedioate + H2O <=> Succinate + LL-2,6-Diaminoheptanedioate (R02734, EC 3.5.1.18). Catalysed by succinyl-diaminopimelate desuccinylase: SAHV_1737, SAHV_1992.
- meso-2,6-Diaminoheptanedioate <=> L-Lysine. meso-2,6-Diaminoheptanedioate <=> L-Lysine + CO2 (R00451, EC 4.1.1.20). Catalysed by diaminopimelate decarboxylase: lysA (SAHV_1388).
- D-Fructose <=> D-Fructose 1-phosphate. Protein N(pi)-phospho-L-histidine + D-Fructose <=> Protein histidine + D-Fructose 1-phosphate (R03232, EC 2.7.1.202). Catalysed by fructose PTS system EIIBC or EIIC component: fruA (SAHV_0697).
- 7-Methyl-3-oxo-6-octenoyl-CoA <=> 5-Methylhex-4-enoyl-CoA + Acetyl-CoA. 7-Methyl-3-oxo-6-octenoyl-CoA + CoA <=> 5-Methylhex-4-enoyl-CoA + Acetyl-CoA (R08091, EC 2.3.1.16). Catalysed by acetyl-CoA acyltransferase: SAHV_0230.
- 5-Methyl-3-oxo-4-hexenoyl-CoA <=> 3-Methylcrotonyl-CoA. 5-Methyl-3-oxo-4-hexenoyl-CoA + CoA <=> 3-Methylcrotonyl-CoA + Acetyl-CoA (R08095, EC 2.3.1.16). Catalysed by acetyl-CoA acyltransferase: SAHV_0230.
- 2,3,4,5-Tetrahydrodipicolinate <=> (2S,4S)-4-Hydroxy-2,3,4,5-tetrahydrodipicolinate. 2,3,4,5-Tetrahydrodipicolinate + NAD+ + H2O <=> (2S,4S)-4-Hydroxy-2,3,4,5-tetrahydrodipicolinate + NADH + H+ (R04198, EC 1.17.1.8). Catalysed by 4-hydroxy-tetrahydrodipicolinate reductase: dapB (SAHV_1384).
- 2,3,4,5-Tetrahydrodipicolinate <=> (2S,4S)-4-Hydroxy-2,3,4,5-tetrahydrodipicolinate. 2,3,4,5-Tetrahydrodipicolinate + NADP+ + H2O <=> (2S,4S)-4-Hydroxy-2,3,4,5-tetrahydrodipicolinate + NADPH + H+ (R04199, EC 1.17.1.8). Catalysed by 4-hydroxy-tetrahydrodipicolinate reductase: dapB.
- 3-Sulfocatechol <=> 2-Hydroxymuconate. 3-Sulfocatechol + Oxygen + H2O <=> 2-Hydroxymuconate + Sulfite (R07795, EC 1.13.11.2). Catalysed by catechol 2,3-dioxygenase: SAHV_1184, SAHV_2506.
- Chloroacetaldehyde <=> Chloroacetic acid. Chloroacetaldehyde + NAD+ + H2O <=> Chloroacetic acid + NADH + H+ (R05286, EC 1.2.1.3). Catalysed by aldehyde dehydrogenase (NAD+): aldA, SAHV_2106.
- trans-3-Chloro-2-propene-1-ol <=> trans-3-Chloroallyl aldehyde. trans-3-Chloro-2-propene-1-ol + NAD+ <=> trans-3-Chloroallyl aldehyde + NADH + H+ (R05233, EC 1.1.1.1). Catalysed by acetaldehyde dehydrogenase / alcohol dehydrogenase: adhE; alcohol dehydrogenase, propanol-preferring: adh1.
- trans-3-Chloroallyl aldehyde <=> trans-3-Chloroacrylic acid. trans-3-Chloroallyl aldehyde + H2O <=> trans-3-Chloroacrylic acid + 2 H+ (R05237, EC 1.2.1.3). Catalysed by aldehyde dehydrogenase (NAD+): aldA, SAHV_2106.
- cis-3-Chloro-2-propene-1-ol <=> cis-3-Chloroallyl aldehyde. cis-3-Chloro-2-propene-1-ol + NAD+ <=> cis-3-Chloroallyl aldehyde + NADH + H+ (R05234, EC 1.1.1.1). Catalysed by acetaldehyde dehydrogenase / alcohol dehydrogenase: adhE; alcohol dehydrogenase, propanol-preferring: adh1.
- cis-3-Chloroallyl aldehyde <=> cis-3-Chloroacrylic acid. cis-3-Chloroallyl aldehyde + H2O <=> cis-3-Chloroacrylic acid + 2 H+ (R05238, EC 1.2.1.3). Catalysed by aldehyde dehydrogenase (NAD+): aldA, SAHV_2106.
- 3-Vinylcatechol <=> 2-Hydroxy-6-oxoocta-2,4,7-trienoate. 3-Vinylcatechol + Oxygen <=> 2-Hydroxy-6-oxoocta-2,4,7-trienoate (R05404, EC 1.13.11.2). Catalysed by catechol 2,3-dioxygenase: SAHV_1184, SAHV_2506.
- Benzoylacetyl-CoA <=> Benzoyl-CoA. Benzoylacetyl-CoA + CoA <=> Benzoyl-CoA + Acetyl-CoA (R05506, EC 2.3.1.16). Catalysed by acetyl-CoA acyltransferase: SAHV_0230.
- 4-Chlorocatechol <=> 5-Chloro-2-hydroxymuconic semialdehyde. 4-Chlorocatechol + Oxygen <=> 5-Chloro-2-hydroxymuconic semialdehyde (R05406, EC 1.13.11.2). Catalysed by catechol 2,3-dioxygenase: SAHV_1184, SAHV_2506.
- Lactoyl-CoA <=> (S)-Lactate. Lactoyl-CoA + Acetate <=> (S)-Lactate + Acetyl-CoA (R05508, EC 2.8.3.1). Catalysed by propionate CoA-transferase: SAHV_0234.
- 1-Hydroxymethylnaphthalene <=> 1-Naphthaldehyde. 1-Hydroxymethylnaphthalene + NAD+ <=> 1-Naphthaldehyde + NADH + H+ (R06917, EC 1.1.1.1). Catalysed by acetaldehyde dehydrogenase / alcohol dehydrogenase: adhE; alcohol dehydrogenase, propanol-preferring: adh1.
- (2-Naphthyl)methanol <=> 2-Naphthaldehyde. (2-Naphthyl)methanol + NAD+ <=> 2-Naphthaldehyde + NADH + H+ (R06927, EC 1.1.1.1). Catalysed by acetaldehyde dehydrogenase / alcohol dehydrogenase: adhE; alcohol dehydrogenase, propanol-preferring: adh1.
- (R)-Lactate <=> Methylglyoxal. (R)-Lactate <=> Methylglyoxal + H2O (R09796, EC 4.2.1.130). Catalysed by D-lactate dehydratase / protein deglycase: SAHV_0549.
- Methanesulfonic acid <=> Sulfite. Methanesulfonic acid + Reduced FMN + Oxygen <=> FMN + Sulfite + H2O + Formaldehyde (R10206, EC 1.14.14.34, 1.14.14.5). Catalysed by FMN reductase: SAHV_0337.
- 3,24-Dioxocholest-4-en-26-oyl-CoA <=> 3-Oxochol-4-en-24-oyl-CoA. 3,24-Dioxocholest-4-en-26-oyl-CoA + CoA <=> 3-Oxochol-4-en-24-oyl-CoA + Propanoyl-CoA (R13467, EC 2.3.1.16). Catalysed by acetyl-CoA acyltransferase: SAHV_0230.
- 3,22-Dioxochol-4-en-24-oyl-CoA <=> 3-Oxopregnene-20-carboxyl-CoA. 3,22-Dioxochol-4-en-24-oyl-CoA + CoA <=> 3-Oxopregnene-20-carboxyl-CoA + Acetyl-CoA (R13471, EC 2.3.1.16). Catalysed by acetyl-CoA acyltransferase: SAHV_0230.
- 3-[(3aS,4S,5R,7aS)-5-Hydroxy-7a-methyl-1-oxooctahydro-1H-inden-4-yl]-3-oxopropanoyl-CoA <=> (3aS,4S,5R,7aS)-5-Hydroxy-7a-methyl-1-oxooctahydro-1H-indene-4-carboxyl-CoA + Acetyl-CoA. 3-[(3aS,4S,5R,7aS)-5-Hydroxy-7a-methyl-1-oxooctahydro-1H-inden-4-yl]-3-oxopropanoyl-CoA + CoA <=> (3aS,4S,5R,7aS)-5-Hydroxy-7a-methyl-1-oxooctahydro-1H-indene-4-carboxyl-CoA + Acetyl-CoA (R13479, EC 2.3.1.16). Catalysed by acetyl-CoA acyltransferase: SAHV_0230.
- 9-Carboxy-6-methyl-3,7-dioxononanoyl-CoA <=> 7-Carboxy-4-methyl-5-oxoheptanoyl-CoA. 9-Carboxy-6-methyl-3,7-dioxononanoyl-CoA + CoA <=> 7-Carboxy-4-methyl-5-oxoheptanoyl-CoA + Acetyl-CoA (R13483, EC 2.3.1.16). Catalysed by acetyl-CoA acyltransferase: SAHV_0230.

Modules complete in this genome
- Formaldehyde assimilation, ribulose monophosphate pathway (M00345)
- Pentose phosphate pathway (Pentose phosphate cycle) (M00004)
- Pentose phosphate pathway, oxidative phase, glucose-6P => ribulose-5P (M00006)
- Pentose phosphate pathway, non-oxidative phase, fructose-6P => ribose-5P (M00007)
- Phosphate acetyltransferase-acetate kinase pathway, acetyl-CoA => acetate (M00579)
- Pentose phosphate pathway, archaea, fructose-6P => ribose-5P (M00580)
